Alternate Carbon Metabolism in an organism or community that the file does not name
Subsystem of iEcE24377_1341 (pascalaldo/bigg_models_data), a genome-scale metabolic model of an organism or community that the file does not name. It holds 195 reactions and 176 genes.
The model file names no subsystems; reactions are grouped by the subsystem or pathway that their identifiers have in BiGG, VMH, KEGG or MetaCyc, so a group may be only a fragment of its pathway.

reaction | equation | compartment | EC | gene rule | PMID
3HCINNMH: 3-hydroxycinnamate hydroxylase | 3-hydroxycinnamic acid + H+ + Nicotinamide adenine dinucleotide - reduced + O2 → 2,3-dihydroxicinnamic acid + H2O + Nicotinamide adenine dinucleotide | cytosol | 1.14.13.127 | EcE24377A_0371 | -
DHCINDO: 2,3-dihydroxycinnamate 1,2-dioxygenase | 2,3-dihydroxicinnamic acid + O2 → H+ + 2-hydroxy-6-ketononatrienedioate | cytosol | 1.13.11.16 | EcE24377A_0372 | -
HKNTDH: 2-hydroxy-6-ketononotrienedioate hydrolase | H2O + 2-hydroxy-6-ketononatrienedioate → Fumarate + H+ + 2-Oxopent-4-enoate | cytosol | 3.7.1.14 | EcE24377A_0373 | -
OP4ENH: 2-oxopent-4-enoate hydratase | H2O + 2-Oxopent-4-enoate → 4-Hydroxy-2-oxopentanoate | cytosol | 4.2.1.80 | EcE24377A_0374 | -
HOPNTAL: 4-hydroxy-2-oxopentanoate aldolase | 4-Hydroxy-2-oxopentanoate → Acetaldehyde + Pyruvate | cytosol | 4.1.2, 4.1.2.n4, 4.1.3.39 | EcE24377A_0376 | -
ALDD2x: aldehyde dehydrogenase (acetaldehyde, NAD) | Acetaldehyde + H2O + Nicotinamide adenine dinucleotide → Acetate + 2 H+ + Nicotinamide adenine dinucleotide - reduced | cytosol | 1.2.1.3, 1.2.1.5 | EcE24377A_1510 | -
ALDD2y: aldehyde dehydrogenase (acetaldehyde, NADP) | Acetaldehyde + H2O + Nicotinamide adenine dinucleotide phosphate → Acetate + 2 H+ + Nicotinamide adenine dinucleotide phosphate - reduced | cytosol | 1.2.1.-, 1.2.1.4, 1.2.1.5 | EcE24377A_4086 | -
DDPGALA: 2-dehydro-3-deoxy-6-phosphogalactonate aldolase | 2-Dehydro-3-deoxy-D-galactonate 6-phosphate ⇌ Glyceraldehyde 3-phosphate + Pyruvate | cytosol | 4.1.2.21, 4.1.2.55 | EcE24377A_4202 | -
TGBPA: Tagatose-bisphosphate aldolase | D-Tagatose 1,6-biphosphate ⇌ Dihydroxyacetone phosphate + Glyceraldehyde 3-phosphate | cytosol | 4.1.2.40 | (EcE24377A_3612 and EcE24377A_3619) or (EcE24377A_2383 and EcE24377A_2384) | -
FCLPA: L-fuculose 1-phosphate aldolase | L-Fuculose 1-phosphate ⇌ Dihydroxyacetone phosphate + L-Lactaldehyde | cytosol | 4.1.2.17 | EcE24377A_3035 or EcE24377A_3105 | -
G3PD2: glycerol-3-phosphate dehydrogenase (NADP) | Glycerol 3-phosphate + Nicotinamide adenine dinucleotide phosphate ⇌ Dihydroxyacetone phosphate + H+ + Nicotinamide adenine dinucleotide phosphate - reduced | cytosol | 1.1.1.94 | EcE24377A_4112 | -
RMPA: Rhamnulose-1-phosphate aldolase | L-Rhamnulose 1-phosphate ⇌ Dihydroxyacetone phosphate + L-Lactaldehyde | cytosol | 4.1.2.19 | EcE24377A_4433 | -
LCADi: lactaldehyde dehydrogenase | H2O + L-Lactaldehyde + Nicotinamide adenine dinucleotide → 2 H+ + L-Lactate + Nicotinamide adenine dinucleotide - reduced | cytosol | 1.2.1.22 | EcE24377A_1596 | -
LCARS: lacaldehyde reductase (S-propane-1,2-diol forming) | H+ + L-Lactaldehyde + Nicotinamide adenine dinucleotide - reduced ⇌ (S)-Propane-1,2-diol + Nicotinamide adenine dinucleotide | cytosol | 1.1.1.77 | EcE24377A_3104 | -
12PPDt: S-Propane-1,2-diol facilitated transport | (S)-Propane-1,2-diol [extracellular space] ⇌ (S)-Propane-1,2-diol [cytosol] | several | - | EcE24377A_2278 | -
MCITL2: methylisocitrate lyase | methylisocitrate ⇌ Pyruvate + Succinate | cytosol | 4.1.3.30 | EcE24377A_0356 | -
PPCSCT: Propanoyl-CoA: succinate CoA-transferase | Propanoyl-CoA + Succinate → Propionate (n-C3:0) + Succinyl-CoA | cytosol | 2.8.3.1 | scpC | -
ACCOAL: acetate-CoA ligase (ADP-forming) | ATP + Coenzyme A + Propionate (n-C3:0) → ADP + Phosphate + Propanoyl-CoA | cytosol | 6.2.1.13 | EcE24377A_4625 | -
MCITS: 2-methylcitrate synthase | H2O + Oxaloacetate + Propanoyl-CoA → 2-Methylcitrate + Coenzyme A + H+ | cytosol | 2.3.3.5 | EcE24377A_0357 | -
MCITD: 2-methylcitrate dehydratase | 2-Methylcitrate → cis-2-Methylaconitate + H2O | cytosol | 4.2.1.79 | EcE24377A_0358 | -
MICITDr: 2-methylisocitrate dehydratase | cis-2-Methylaconitate + H2O ⇌ methylisocitrate | cytosol | 4.2.1.99 | EcE24377A_0120 | -
PTA2: Phosphate acetyltransferase | Phosphate + Propanoyl-CoA → Coenzyme A + Propanoyl phosphate | cytosol | 2.3.1.222, 2.3.1.8 | EcE24377A_2591 | -
PPAKr: Propionate kinase | ADP + Propanoyl phosphate ⇌ ATP + Propionate (n-C3:0) | cytosol | 2.7.2.15 | EcE24377A_3589 | -
MMM: Methylmalonyl-CoA mutase | Succinyl-CoA → (S)-Methylmalonyl-CoA | cytosol | - | EcE24377A_3244 | -
MMCD: Methylmalonyl-CoA decarboxylase | H+ + (S)-Methylmalonyl-CoA → CO2 + Propanoyl-CoA | cytosol | 4.1.1.41, 4.1.1.9 | EcE24377A_3246 | -
MMM2: Methylmalonyl CoA mutase | Succinyl-CoA → R Methylmalonyl CoA | cytosol | 5.4.99.2 | EcE24377A_3244 | -
3HPPPNH: 3-(3-hydroxy-phenyl)propionate hydroxylase | 3-(3-hydroxy-phenyl)propionate + H+ + Nicotinamide adenine dinucleotide - reduced + O2 → 3-(2,3-Dihydroxyphenyl)propanoate + H2O + Nicotinamide adenine dinucleotide | cytosol | 1.14.13.127 | EcE24377A_0371 | -
HPPPNDO: 2,3-dihydroxypheylpropionate 1,2-dioxygenase | 3-(2,3-Dihydroxyphenyl)propanoate + O2 → H+ + 2-Hydroxy-6-oxonona-2,4-diene-1,9-dioate | cytosol | 1.13.11.16 | EcE24377A_0372 | -
HKNDDH: 2-hydroxy-6-ketonona-2,4-dienedioic acid hydrolase | H2O + 2-Hydroxy-6-oxonona-2,4-diene-1,9-dioate → H+ + 2-Oxopent-4-enoate + Succinate | cytosol | 3.7.1.14 | EcE24377A_0373 | -
A5PISO: arabinose-5-phosphate isomerase | D-Ribulose 5-phosphate ⇌ D-Arabinose 5-phosphate | cytosol | 5.3.1.13 | EcE24377A_3685 or EcE24377A_2993 | -
AAMYL: alpha-amylase | 1,4-alpha-D-glucan → Maltohexaose | cytosol | - | EcE24377A_2162 | -
AMALT4: Amylomaltase (maltohexaose) | Maltose + Maltohexaose → D-Glucose + Maltoheptaose | cytosol | 2.4.1.25 | EcE24377A_3892 | -
GLCATr: D-glucose O-acetyltransferase | Acetyl-CoA + D-Glucose ⇌ 6-Acetyl-D-glucose + Coenzyme A | cytosol | 2.3.1.79 | EcE24377A_0494 | -
XYLI2: xylose isomerase | D-Glucose ⇌ D-Fructose | cytosol | 5.3.1.5 | EcE24377A_4061 | -
HEX7: hexokinase (D-fructose:ATP) | ATP + D-Fructose → ADP + D-Fructose 6-phosphate + H+ | cytosol | 2.7.1.1, 2.7.1.4 | EcE24377A_0421 | -
F6PP: D-fructose 6-phosphate phosphatase | D-Fructose 6-phosphate + H2O → D-Fructose + Phosphate | cytosol | - | EcE24377A_0893 | -
M1PD: mannitol-1-phosphate 5-dehydrogenase | D-Mannitol 1-phosphate + Nicotinamide adenine dinucleotide ⇌ D-Fructose 6-phosphate + H+ + Nicotinamide adenine dinucleotide - reduced | cytosol | 1.1.1.17 | EcE24377A_4099 | -
MAN6PI: mannose-6-phosphate isomerase | D-Mannose 6-phosphate ⇌ D-Fructose 6-phosphate | cytosol | 5.3.1.8 | EcE24377A_1821 | -
SBTPD: sorbitol-6-phosphate dehydrogenase | Nicotinamide adenine dinucleotide + D-Sorbitol 6-phosphate ⇌ D-Fructose 6-phosphate + H+ + Nicotinamide adenine dinucleotide - reduced | cytosol | 1.1.1.140 | EcE24377A_2989 | -
MLTG5: Maltodextrin glucosidase (maltoheptaose) | H2O + Maltoheptaose → D-Glucose + Maltohexaose | cytosol | 3.2.1.20 | EcE24377A_0433 | -
MLTG4: Maltodextrin glucosidase (maltohexaose) | H2O + Maltohexaose → D-Glucose + Maltopentaose | cytosol | 3.2.1.20 | EcE24377A_0433 | -
AMALT3: Amylomaltase (maltopentaose) | Maltose + Maltopentaose → D-Glucose + Maltohexaose | cytosol | 2.4.1.25 | EcE24377A_3892 | -
MLTP2: Maltodextrin phosphorylase (maltohexaose) | Maltohexaose + Phosphate ⇌ D-Glucose 1-phosphate + Maltopentaose | cytosol | 2.4.1.1 | EcE24377A_3893 | -
MLTP1: Maltodextrin phosphorylase (maltopentaose) | Maltopentaose + Phosphate ⇌ D-Glucose 1-phosphate + Maltotetraose | cytosol | 2.4.1.1 | EcE24377A_3893 | -
MLTP3: Maltodextrin phosphorylase (maltoheptaose) | Maltoheptaose + Phosphate ⇌ D-Glucose 1-phosphate + Maltohexaose | cytosol | 2.4.1.1 | EcE24377A_3893 | -
PGMT: phosphoglucomutase | D-Glucose 1-phosphate ⇌ D-Glucose 6-phosphate | cytosol | 5.4.2.2, 5.4.2.5, 5.4.2.8 | EcE24377A_2973 or EcE24377A_0716 | -
FRULYSDG: Fructoselysine phosphate deglycase | fructoselysine Phosphate + H2O ⇌ D-Glucose 6-phosphate + L-Lysine | cytosol | - | EcE24377A_3841 | -
TRE6PS: alpha,alpha-trehalose-phosphate synthase (UDP-forming) | D-Glucose 6-phosphate + UDPglucose → H+ + alpha,alpha'-Trehalose 6-phosphate + UDP | cytosol | 2.4.1.15 | EcE24377A_2128 | -
TRE6PH: trehalose-6-phosphate hydrolase | H2O + alpha,alpha'-Trehalose 6-phosphate → D-Glucose 6-phosphate + D-Glucose | cytosol | 3.2.1.122, 3.2.1.93 | EcE24377A_4811 | -
TRE6PP: trehalose-phosphatase | H2O + alpha,alpha'-Trehalose 6-phosphate → Phosphate + Trehalose | cytosol | 3.1.3.12 | EcE24377A_2129 | -
TREH: alpha,alpha-trehalase | H2O + Trehalose → 2 D-Glucose | cytosol | 3.2.1.28 | EcE24377A_4007 | -
UGLT: UDPglucose--hexose-1-phosphate uridylyltransferase | alpha-D-Galactose 1-phosphate + UDPglucose ⇌ D-Glucose 1-phosphate + UDPgalactose | cytosol | 2.7.7.12 | EcE24377A_0785 | -
UDPG4E: UDPglucose 4-epimerase | UDPglucose ⇌ UDPgalactose | cytosol | 5.1.3.2 | EcE24377A_0786 | -
AMALT2: Amylomaltase (maltotetraose) | Maltose + Maltotetraose → D-Glucose + Maltopentaose | cytosol | 2.4.1.25 | EcE24377A_3892 | -
MLTG3: Maltodextrin glucosidase (maltopentaose) | H2O + Maltopentaose → D-Glucose + Maltotetraose | cytosol | 3.2.1.20, 3.2.1.74 | EcE24377A_0433 | -
MLTG2: Maltodextrin glucosidase (maltotetraose) | H2O + Maltotetraose → D-Glucose + Maltotriose | cytosol | - | EcE24377A_0433 | -
AMALT1: Amylomaltase (maltotriose) | Maltose + Maltotriose → D-Glucose + Maltotetraose | cytosol | 2.4.1.25 | EcE24377A_3892 | -
MLTG1: Maltodextrin glucosidase (maltotriose) | H2O + Maltotriose → D-Glucose + Maltose | cytosol | 3.2.1.20 | EcE24377A_0433 | -
MALTATr: maltose O-acetyltransferase | Acetyl-CoA + Maltose ⇌ Acetyl-maltose + Coenzyme A | cytosol | 2.3.1.79 | EcE24377A_0494 | -
AAMYLpp: alpha-amylase (periplasm) | 1,4-alpha-D-glucan → Maltohexaose | periplasm | - | EcE24377A_4068 | -
AB6PGH: Arbutin 6-phosphate glucohydrolase | Arbutin 6-phosphate + H2O → D-Glucose 6-phosphate + Hydroquinone | cytosol | 3.2.1.86 | EcE24377A_3228 | -
ACM6PH: N-acetylmuramate 6-phosphate hydrolase | N-acetylmuramate 6-phosphate + H2O → N-Acetyl-D-glucosamine 6-phosphate + D-Lactate | cytosol | 4.2.1.126 | EcE24377A_2714 | -
AGDC: N-acetylglucosamine-6-phosphate deacetylase | N-Acetyl-D-glucosamine 6-phosphate + H2O → Acetate + D-Glucosamine 6-phosphate | cytosol | 3.5.1.25 | EcE24377A_0702 | -
G6PDA: glucosamine-6-phosphate deaminase | D-Glucosamine 6-phosphate + H2O → D-Fructose 6-phosphate + Ammonium | cytosol | 3.5.99.6 | EcE24377A_0703 | -
AMANAPEr: N-acetylmannosamine 6-phosphate epimerase | N-Acetyl-D-mannosamine 6-phosphate ⇌ N-Acetyl-D-glucosamine 6-phosphate | cytosol | 5.1.3.9 | EcE24377A_3705 | -
ACNML: N-Acetylneuraminate lyase | N-Acetylneuraminate → N-Acetyl-D-mannosamine + Pyruvate | cytosol | 4.1.3.3 | EcE24377A_3707 | -
AMANK: N-acetyl-D-mannosamine kinase | N-Acetyl-D-mannosamine + ATP → N-Acetyl-D-mannosamine 6-phosphate + ADP + H+ | cytosol | 2.7.1.60 | EcE24377A_3704 | -
ADNUC: adenosine hydrolase | Adenosine + H2O → Adenine + D-Ribose | cytosol | 3.2.2.1, 3.2.2.7, 3.2.2.8 | EcE24377A_0030 | -
RBK: ribokinase | ATP + D-Ribose → ADP + H+ + alpha-D-Ribose 5-phosphate | cytosol | 2.7.1.15 | EcE24377A_4268 | -
PPM: phosphopentomutase | alpha-D-Ribose 1-phosphate ⇌ alpha-D-Ribose 5-phosphate | cytosol | 5.4.2, 5.4.2.2, 5.4.2.7 | EcE24377A_3849 or EcE24377A_4982 | -
R5PP: ribose 5-phosphate phosphatase | H2O + alpha-D-Ribose 5-phosphate → Phosphate + D-Ribose | cytosol | - | EcE24377A_0893 | -
ALCD19: alcohol dehydrogenase (glycerol) | D-Glyceraldehyde + H+ + Nicotinamide adenine dinucleotide - reduced ⇌ Glycerol + Nicotinamide adenine dinucleotide | cytosol | 1.1.1.21, 1.1.1.72 | EcE24377A_0381 | -
GLYCDx: Glycerol dehydrogenase | Glycerol + Nicotinamide adenine dinucleotide → Dihydroxyacetone + H+ + Nicotinamide adenine dinucleotide - reduced | cytosol | 1.1.1.6 | EcE24377A_4485 | -
DHAPT: Dihydroxyacetone phosphotransferase | Dihydroxyacetone + Phosphoenolpyruvate → Dihydroxyacetone phosphate + Pyruvate | cytosol | 2.7.1.121 | EcE24377A_1346 and EcE24377A_1345 and EcE24377A_1344 and EcE24377A_2702 and EcE24377A_2703 | -
GLYK: glycerol kinase | ATP + Glycerol → ADP + Glycerol 3-phosphate + H+ | cytosol | 2.7.1.30 | EcE24377A_4460 | -
G3PT: glycerol-3-phosphatase | Glycerol 3-phosphate + H2O → Glycerol + Phosphate | cytosol | 3.1.3.2, 3.1.3.21 | EcE24377A_0893 | -
ALDD19xr: aldehyde dehydrogenase (phenylacetaldehyde, NAD) | H2O + Nicotinamide adenine dinucleotide + Phenylacetaldehyde ⇌ 2 H+ + Nicotinamide adenine dinucleotide - reduced + Phenylacetic acid | cytosol | 1.2.1.39, 1.2.1.5 | EcE24377A_1570 | -
PACCOAL: phenylacetate-CoA ligase | ATP + Coenzyme A + Phenylacetic acid → AMP + Phenylacetyl-CoA + Diphosphate | cytosol | 6.2.1.30 | EcE24377A_1584 | -
PACCOAE: ring 1,2-phenylacetyl-CoA epoxidase (NADPH) | H+ + Nicotinamide adenine dinucleotide phosphate - reduced + O2 + Phenylacetyl-CoA → H2O + Nicotinamide adenine dinucleotide phosphate + Ring 1,2-epoxyphenylacetyl-CoA | cytosol | - | EcE24377A_1573 and EcE24377A_1574 and EcE24377A_1575 and EcE24377A_1576 and EcE24377A_1577 | -
REPHACCOAI: ring 1,2-epoxyphenylacetyl-CoA isomerase (oxepin-CoA forming) | Ring 1,2-epoxyphenylacetyl-CoA ⇌ 2-oxepin-2(3H)-ylideneacetyl-CoA | cytosol | - | EcE24377A_1579 | -
OXCOAHDH: oxepin-CoA hydrolase/ 3-oxo-5,6-dehydrosuberyl-CoA semialdehyde dehydrogenase (NADP+) | 2-oxepin-2(3H)-ylideneacetyl-CoA + 2 H2O + Nicotinamide adenine dinucleotide phosphate → 3-oxo-5,6-dehydrosuberyl-CoA + 2 H+ + Nicotinamide adenine dinucleotide phosphate - reduced | cytosol | - | EcE24377A_1572 | -
OXDHCOAT: 3-oxo-5,6-dehydrosuberyl-CoA thiolase | 3-oxo-5,6-dehydrosuberyl-CoA + Coenzyme A → 2,3-dehydroadipyl-CoA + Acetyl-CoA | cytosol | 2.3.1.223 | EcE24377A_1579 and EcE24377A_1582 | -
DHACOAH: 2,3-dehydroadipyl-CoA hydratase | 2,3-dehydroadipyl-CoA + H2O ⇌ (3S)-3-Hydroxyadipyl-CoA | cytosol | 4.2.1.17 | EcE24377A_1578 | -
HADPCOADH3: 3-hydroxyadipyl-CoA dehydrogenase (NAD+) | (3S)-3-Hydroxyadipyl-CoA + Nicotinamide adenine dinucleotide ⇌ H+ + Nicotinamide adenine dinucleotide - reduced + 3-Oxoadipyl-CoA | cytosol | 1.1.1.157, 1.1.1.35 | EcE24377A_1580 | -
ALDD3y: aldehyde dehydrogenase (propanal, NADP) | H2O + Nicotinamide adenine dinucleotide phosphate + Propanal → 2 H+ + Nicotinamide adenine dinucleotide phosphate - reduced + Propionate (n-C3:0) | cytosol | - | EcE24377A_4086 | -
ALDD4: aldehyde dehydrogenase (butanal, NAD) | Butanal + H2O + Nicotinamide adenine dinucleotide → Butyrate (n-C4:0) + 2 H+ + Nicotinamide adenine dinucleotide - reduced | cytosol | - | - | -
ALLPI: Allose 6-phosphate isomerase | D-Allose 6-phosphate ⇌ Allulose 6-phosphate | cytosol | 5.3.1.6 | rpiB | -
ALLTAMH: allantoate amidohydrolase | Allantoate + 2 H2O + 2 H+ → CO2 + 2 Ammonium + (-)-Ureidoglycolate | cytosol | 3.5.3.9 | EcE24377A_0554 | -
URDGLYCD: ureidoglycolate dehydrogenase | Nicotinamide adenine dinucleotide + (-)-Ureidoglycolate → H+ + Nicotinamide adenine dinucleotide - reduced + Oxalureate | cytosol | 1.1.1.154, 1.1.1.350 | EcE24377A_0555 | -
ALTRH: altronate hydrolase | D-Altronate → 2-Dehydro-3-deoxy-D-gluconate + H2O | cytosol | 4.2.1.7 | EcE24377A_3559 | -
DDGLK: 2-dehydro-3-deoxygluconokinase | 2-Dehydro-3-deoxy-D-gluconate + ATP → 2-Dehydro-3-deoxy-D-gluconate 6-phosphate + ADP + H+ | cytosol | 2.7.1.178, 2.7.1.45 | EcE24377A_4014 | -
ARAI: L-arabinose isomerase | L-Arabinose ⇌ L-Ribulose | cytosol | 5.3.1.4, 5.3.1.5 | EcE24377A_0064 | -
RBK_L1: L-ribulokinase (L-ribulose) | ATP + L-Ribulose → ADP + H+ + L-Ribulose 5-phosphate | cytosol | 2.7.1.16 | EcE24377A_0065 | -
RBP4E: L-ribulose-phosphate 4-epimerase | L-Ribulose 5-phosphate ⇌ D-Xylulose 5-phosphate | cytosol | 5.1.3.4 | EcE24377A_4759 or EcE24377A_4080 or EcE24377A_0063 | -
ASCBPL: L-ascorbate 6-phosphate lactonase | L-ascorbate-6-phosphate + H2O → 3-keto-L-gulonate-6-phosphate + H+ | cytosol | 3.1.1, 3.1.1.- | EcE24377A_4752 | -
KG6PDC: 3-keto-L-gulonate 6-phosphate decarboxylase | 3-keto-L-gulonate-6-phosphate + H+ → CO2 + L-Xylulose 5-phosphate | cytosol | 4.1.1.85 | EcE24377A_4757 or EcE24377A_4078 | -
X5PL3E: L-xylulose 5-phosphate 3-epimerase | L-Xylulose 5-phosphate → L-Ribulose 5-phosphate | cytosol | 5.-.-.-, 5.1.3.22 | EcE24377A_4758 | -
CINNDO: Cinnamate dioxygenase | trans-Cinnamate + H+ + Nicotinamide adenine dinucleotide - reduced + O2 → cis-3-(3-carboxyethenyl)-3,5-cyclohexadiene-1,2-diol + Nicotinamide adenine dinucleotide | cytosol | 1.14.12.19 | hcaE and EcE24377A_2824 and EcE24377A_2825 and EcE24377A_2827 | -
DHCIND: 2,3-dihydroxycinnamate dehydrogenase | cis-3-(3-carboxyethenyl)-3,5-cyclohexadiene-1,2-diol + Nicotinamide adenine dinucleotide → 2,3-dihydroxicinnamic acid + H+ + Nicotinamide adenine dinucleotide - reduced | cytosol | 1.3.1.87 | EcE24377A_2826 | -
CYTDH: Cytidine hydrolase | Cytidine + H2O → Cytosine + D-Ribose | cytosol | 3.2.2.3, 3.2.2.8 | EcE24377A_2459 or EcE24377A_0679 or EcE24377A_0030 | -
DAPAL: 2,3-diaminopropionate amonnia lyase | 2,3-diaminopropionate + H2O → 2 Ammonium + Pyruvate | cytosol | 4.3.1.15 | EcE24377A_3196 | -
DC6PH: diacetylchitobiose-6-phosphate hydrolase | diacetylchitobiose-6-phosphate + H2O → N-Acetyl-D-glucosamine 6-phosphate + N-Acetyl-D-glucosamine | cytosol | - | EcE24377A_1955 | -
DHPTDNR: dihydropteridine reductase | 6,7-Dihydropteridine + 3 H+ + Nicotinamide adenine dinucleotide phosphate - reduced → Nicotinamide adenine dinucleotide phosphate + 5,6,7,8-tetrahydropteridine | cytosol | 1.5.1.34 | EcE24377A_0596 | - Closed in the default model.
DHPTDNRN: dihydropteridine reductase (NADH) | 6,7-Dihydropteridine + 3 H+ + Nicotinamide adenine dinucleotide - reduced → Nicotinamide adenine dinucleotide + 5,6,7,8-tetrahydropteridine | cytosol | 1.5.1.34 | EcE24377A_0596 | - Closed in the default model.
DKGLCNR1: 2,5-diketo-D-gluconate reductase | 2,5-diketo-D-gluconate + H+ + Nicotinamide adenine dinucleotide phosphate - reduced → 2-Dehydro-L-gulonate + Nicotinamide adenine dinucleotide phosphate | cytosol | - | EcE24377A_0213 or EcE24377A_3480 | -
2DGULRGx: 2-Dehydro-L-gulonate reductase to gluconate (NADH) | 2-Dehydro-L-gulonate + H+ + Nicotinamide adenine dinucleotide - reduced → D-Gluconate + Nicotinamide adenine dinucleotide | cytosol | - | EcE24377A_4049 | -
GNK: gluconokinase | ATP + D-Gluconate → 6-Phospho-D-gluconate + ADP + H+ | cytosol | 2.7.1.12 | EcE24377A_3915 | -
2DGULRGy: 2-Dehydro-L-gulonate reductase to gluconate (NADPH) | 2-Dehydro-L-gulonate + H+ + Nicotinamide adenine dinucleotide phosphate - reduced → D-Gluconate + Nicotinamide adenine dinucleotide phosphate | cytosol | - | EcE24377A_4049 | -
2DGULRx: 2-dehydro-L-gulonate reductase (NADH) | 2-Dehydro-L-gulonate + H+ + Nicotinamide adenine dinucleotide - reduced → L-Idonate + Nicotinamide adenine dinucleotide | cytosol | - | EcE24377A_4049 | -
2DGULRy: 2-dehydro-L-gulonate reductase (NADPH) | 2-Dehydro-L-gulonate + H+ + Nicotinamide adenine dinucleotide phosphate - reduced → L-Idonate + Nicotinamide adenine dinucleotide phosphate | cytosol | - | EcE24377A_4049 | -
DKGLCNR2x: 2,5-diketo-D-gluconate reductase (NADH) | 2,5-diketo-D-gluconate + H+ + Nicotinamide adenine dinucleotide - reduced → 5-Dehydro-D-gluconate + Nicotinamide adenine dinucleotide | cytosol | - | EcE24377A_4049 | -
DKGLCNR2y: 2,5-diketo-D-gluconate reductase (NADPH) | 2,5-diketo-D-gluconate + H+ + Nicotinamide adenine dinucleotide phosphate - reduced → 5-Dehydro-D-gluconate + Nicotinamide adenine dinucleotide phosphate | cytosol | 1.1.1, 1.1.1.215 | EcE24377A_4049 | -
DOGULNR: 2,3 dioxo-L-gulonate reductase | 2,3-Dioxo-L-gulonate + H+ + Nicotinamide adenine dinucleotide - reduced → 3-Dehydro-L-gulonate + Nicotinamide adenine dinucleotide | cytosol | 1.1.1.130 | EcE24377A_4072 | -
3KGK: 3-keto-L-gulonate kinase | 3-Dehydro-L-gulonate + ATP → 3-keto-L-gulonate-6-phosphate + ADP + H+ | cytosol | 2.7.1.53 | EcE24377A_4077 | -
DTARTD: D(-)-tartrate dehydratase | D-tartrate → H2O + Oxaloacetate | cytosol | 4.2.1.81 | EcE24377A_1820 | -
FCI: L-fucose isomerase | L-Fucose ⇌ L-fuculose | cytosol | 5.3.1.3 | EcE24377A_3107 | -
FCLK: L-fuculokinase | ATP + L-fuculose → ADP + L-Fuculose 1-phosphate + H+ | cytosol | 2.7.1.51 | EcE24377A_3108 | -
FRUK: fructose-1-phosphate kinase | ATP + D-Fructose 1-phosphate → ADP + D-Fructose 1,6-bisphosphate + H+ | cytosol | 2.7.1.56 | EcE24377A_2465 | -
FRULYSE: fructoselysine 3-epimerase | psicoselysine ⇌ fructoselysine | cytosol | - | EcE24377A_3842 | -
FRULYSK: Fructoselysine Kinase | ATP + fructoselysine → ADP + fructoselysine Phosphate + H+ | cytosol | - | EcE24377A_3843 | -
G2PP: glycerol-2-phosphate phosphatase | Glycerol 2-phosphate + H2O → Glycerol + Phosphate | cytosol | 3.1.3.19 | EcE24377A_2818 | -
G2PPpp: glycerol 2-phosphate phosphatase (periplasmic) | Glycerol 2-phosphate + H2O → Glycerol + Phosphate | periplasm | 3.1.3.19 | EcE24377A_4607 | -
GALCTD: galactarate dehydratase | D-Galactarate → 5-Dehydro-4-deoxy-D-glucarate + H2O | cytosol | 4.2.1.42 | EcE24377A_3608 | -
GLCRAL: 5-dehydro-4-deoxyglucarate aldolase | 5-Dehydro-4-deoxy-D-glucarate → 2-Hydroxy-3-oxopropanoate + Pyruvate | cytosol | 4.1.2.20 | EcE24377A_3604 | -
HPYRI: hydroxypyruvate isomerase | Hydroxypyruvate ⇌ 2-Hydroxy-3-oxopropanoate | cytosol | 5.3.1.22 | EcE24377A_0545 | -
TRSARr: tartronate semialdehyde reductase | 2-Hydroxy-3-oxopropanoate + H+ + Nicotinamide adenine dinucleotide - reduced ⇌ (R)-Glycerate + Nicotinamide adenine dinucleotide | cytosol | 1.1.1, 1.1.1.60 | EcE24377A_0546 or EcE24377A_3603 | -
GALCTLO: L-galactonate oxidoreductase | L-Galactonate + Nicotinamide adenine dinucleotide → H+ + Nicotinamide adenine dinucleotide - reduced + D-Tagaturonate | cytosol | 1.1.1. | EcE24377A_4951 | -
GUI2: glucuronate isomerase (D-galacturonate) | D-Galacturonate ⇌ D-Tagaturonate | cytosol | 5.3.1.12 | EcE24377A_3560 | -
TAGURr: tagaturonate reductase | D-Altronate + Nicotinamide adenine dinucleotide ⇌ H+ + Nicotinamide adenine dinucleotide - reduced + D-Tagaturonate | cytosol | 1.1.1.58 | EcE24377A_1721 | -
GALCTND: galactonate dehydratase | D-Galactonate → 2-Dehydro-3-deoxy-D-galactonate + H2O | cytosol | 4.2.1.140, 4.2.1.6 | EcE24377A_4201 | -
DDGALK: 2-dehydro-3-deoxygalactonokinase | 2-Dehydro-3-deoxy-D-galactonate + ATP → 2-Dehydro-3-deoxy-D-galactonate 6-phosphate + ADP + H+ | cytosol | 2.7.1.178, 2.7.1.58 | EcE24377A_4203 | -
GALM2pp: aldose-1-epimerase | beta D-Galactose → D-Galactose | periplasm | 5.1.3.3 | EcE24377A_0783 | -
GALS3: a-galactosidase (melibiose) | H2O + Melibiose → D-Galactose + D-Glucose | cytosol | 3.2.1.22 | EcE24377A_4673 | -
GALKr: galactokinase | ATP + D-Galactose ⇌ ADP + alpha-D-Galactose 1-phosphate + H+ | cytosol | 2.7.1.6 | EcE24377A_2337 or EcE24377A_0784 | -
GLCRD: glucarate dehydratase | D-Glucarate → 5-Dehydro-4-deoxy-D-glucarate + H2O | cytosol | 4.2.1.40 | EcE24377A_3092 or EcE24377A_3091 | -
GLTPD: Galactitol-1-phosphate dehydrogenase | Galactitol 1-phosphate + Nicotinamide adenine dinucleotide ⇌ H+ + Nicotinamide adenine dinucleotide - reduced + D-Tagatose 6-phosphate | cytosol | 1.1.1.251, 1.1.1. | EcE24377A_2379 | -
PFK_2: Phosphofructokinase | ATP + D-Tagatose 6-phosphate → ADP + H+ + D-Tagatose 1,6-biphosphate | cytosol | 2.7.1.11, 2.7.1.144, 2.7.1.56 | EcE24377A_4449 | -
GUI1: glucuronate isomerase (D-glucuronate) | D-Glucuronate ⇌ D-Fructuronate | cytosol | 5.3.1.12 | EcE24377A_3560 | -
MANAO: Mannonate oxidoreductase | D-Mannonate + Nicotinamide adenine dinucleotide ⇌ D-Fructuronate + H+ + Nicotinamide adenine dinucleotide - reduced | cytosol | 1.1.1.57 | EcE24377A_4921 | -
HPYRRx: Hydroxypyruvate reductase (NADH) | H+ + Hydroxypyruvate + Nicotinamide adenine dinucleotide - reduced → (R)-Glycerate + Nicotinamide adenine dinucleotide | cytosol | 1.1.1.26, 1.1.1.29, 1.1.1.81 | ghrA or EcE24377A_4049 | -
HPYRRy: Hydroxypyruvate reductase (NADPH) | H+ + Hydroxypyruvate + Nicotinamide adenine dinucleotide phosphate - reduced → (R)-Glycerate + Nicotinamide adenine dinucleotide phosphate | cytosol | 1.1.1, 1.1.1.79, 1.1.1.81 | ghrA or EcE24377A_4049 | -
LACZ: b-galactosidase | H2O + Lactose → D-Galactose + D-Glucose | cytosol | 3.2.1.108, 3.2.1.23 | EcE24377A_0368 | -
LACZpp: b-galactosidase | H2O + Lactose → D-Galactose + D-Glucose | periplasm | 3.2.1.108, 3.2.1.23 | EcE24377A_2421 | -
LYXI: Lyxose isomerase | L-Lyxose → L-Xylulose | cytosol | 5.3.1.- | EcE24377A_4434 | -
XYLK2: L-xylulokinase | ATP + L-Xylulose → ADP + H+ + L-Xylulose 5-phosphate | cytosol | 2.7.1.53 | EcE24377A_0065 or EcE24377A_4077 | -
MALDDH: malate decarboxylating oxidoreductase (decarboxylating) | D-Malate + Nicotinamide adenine dinucleotide → CO2 + Nicotinamide adenine dinucleotide - reduced + Pyruvate | cytosol | 1.1.1.83 | EcE24377A_2026 | -
MANPGH: 2-O-alpha-mannosyl-6-phosphate-D-glycerate hydrolase | H2O + 2(alpha-D-Mannosyl-6-phosphate)-D-glycerate → (R)-Glycerate + D-Mannose 6-phosphate | cytosol | 3.2.1.170 | EcE24377A_0758 | -
MN6PP: mannose 6-phosphate phosphatase | H2O + D-Mannose 6-phosphate → D-Mannose + Phosphate | cytosol | - | EcE24377A_0893 | -
HEX4: hexokinase (D-mannose:ATP) | ATP + D-Mannose → ADP + H+ + D-Mannose 6-phosphate | cytosol | 2.7.1.1, 2.7.1.7 | - | -
PMANM: phosphomannomutase | D-Mannose 1-phosphate ⇌ D-Mannose 6-phosphate | cytosol | 5.4.2.8 | EcE24377A_2340 | -
MNNH: D-mannonate hydrolyase | D-Mannonate → 2-Dehydro-3-deoxy-D-gluconate + H2O | cytosol | 4.2.1.8 | EcE24377A_4920 | -
OBTFL: 2-Oxobutanoate formate lyase | 2-Oxobutanoate + Coenzyme A → Formate + Propanoyl-CoA | cytosol | 2.3.1, 2.3.1.54 | ((EcE24377A_0980 and EcE24377A_1000) and EcE24377A_2866) or (EcE24377A_0980 and EcE24377A_1000) or (EcE24377A_0980 and EcE24377A_3588) | -
FORCT: Formyl-CoA Transferase | Formyl-CoA + Oxalate ⇌ Formate + Oxalyl-CoA | cytosol | 2.8.3.16 | EcE24377A_2662 | -
OXCDC: Oxalyl-CoA decarboxylase | H+ + Oxalyl-CoA → CO2 + Formyl-CoA | cytosol | 4.1.1.8 | EcE24377A_2661 | -
PGLYCP: Phosphoglycolate phosphatase | 2-Phosphoglycolate + H2O → Glycolate + Phosphate | cytosol | 3.1.3.18 | EcE24377A_3854 | -
GLYCTO2: Glycolate oxidase | Glycolate + Ubiquinone-8 → Glyoxylate + Ubiquinol-8 | cytosol | - | EcE24377A_3439 and EcE24377A_3437 and EcE24377A_3438 | -
GLYCTO3: Glycolate oxidase | Glycolate + Menaquinone 8 → Glyoxylate + Menaquinol 8 | cytosol | - | EcE24377A_3439 and EcE24377A_3437 and EcE24377A_3438 | -
GLYCTO4: Glycolate oxidase | 2-Demethylmenaquinone 8 + Glycolate → 2-Demethylmenaquinol 8 + Glyoxylate | cytosol | - | EcE24377A_3439 and EcE24377A_3437 and EcE24377A_3438 | -
PHYTSpp: Phytase (periplasm) | 6 H2O + myo-Inositol hexakisphosphate → myo-Inositol + 6 Phosphate | periplasm | - | EcE24377A_1096 | -
PPM2: phosphopentomutase 2 (deoxyribose) | 2-Deoxy-D-ribose 1-phosphate ⇌ 2-Deoxy-D-ribose 5-phosphate | cytosol | 5.4.2.7 | EcE24377A_4982 | -
DRPA: deoxyribose-phosphate aldolase | 2-Deoxy-D-ribose 5-phosphate → Acetaldehyde + Glyceraldehyde 3-phosphate | cytosol | 4.1.2.4 | EcE24377A_4980 | -
PPPNDO: Phenylpropanoate Dioxygenase | H+ + Nicotinamide adenine dinucleotide - reduced + O2 + Phenylpropanoate → cis-3-(3-carboxyethyl)-3,5-cyclohexadiene-1,2-diol + Nicotinamide adenine dinucleotide | cytosol | 1.14.12.19 | hcaE and EcE24377A_2824 and EcE24377A_2825 and EcE24377A_2827 | -
DHPPD: 2,3-dihydroxyphenylpropionate dehydrogenase | cis-3-(3-carboxyethyl)-3,5-cyclohexadiene-1,2-diol + Nicotinamide adenine dinucleotide → 3-(2,3-Dihydroxyphenyl)propanoate + H+ + Nicotinamide adenine dinucleotide - reduced | cytosol | 1.3.1.87 | EcE24377A_2826 | -
R1PK: ribose 1-phosphokinase | ATP + alpha-D-Ribose 1-phosphate → ADP + H+ + D-Ribose 1,5-bisphosphate | cytosol | - | - | -
R15BPK: ribose-1,5-bisphosphokinase | ATP + D-Ribose 1,5-bisphosphate → ADP + 5-Phospho-alpha-D-ribose 1-diphosphate | cytosol | 2.7.4.23 | EcE24377A_4648 | -
R5PPpp: ribose 5-phosphate phosphatase | H2O + alpha-D-Ribose 5-phosphate → Phosphate + D-Ribose | periplasm | - | EcE24377A_4607 | -
RMI: L-rhamnose isomerase | L-Rhamnose ⇌ L-Rhamnulose | cytosol | 5.3.1.14 | EcE24377A_4434 | -
RMK: rhamnulokinase | ATP + L-Rhamnulose → ADP + H+ + L-Rhamnulose 1-phosphate | cytosol | 2.7.1.5 | EcE24377A_4435 | -
TARTD: L(+)-tartrate dehydratase | L-tartrate → H2O + Oxaloacetate | cytosol | 4.2.1.32 | EcE24377A_3525 and EcE24377A_3526 | -
TAUDO: Taurine dioxygenase | 2-Oxoglutarate + O2 + Taurine → Aminoacetaldehyde + CO2 + H+ + Sulfite + Succinate | cytosol | 1.14.11.17 | EcE24377A_0392 | -
TREHpp: alpha,alpha-trehalase (periplasm) | H2O + Trehalose → 2 D-Glucose | periplasm | 3.2.1.28 | EcE24377A_1343 | -
UACGALPpp: UDP-N-acetyl-D-galactosamine pyrophosphohydrolase (periplasm) | H2O + UDP-N-acetyl-D-galactosamine → N-Acetyl-D-galactosamine 1-phosphate + 2 H+ + UMP | periplasm | 3.6.1.45 | EcE24377A_0519 | -
ACGAL1PPpp: N-acetyl-D-galactosamine 1-phosphatase (periplasm) | N-Acetyl-D-galactosamine 1-phosphate + H2O → N-Acetyl-D-galactosamine + Phosphate | periplasm | 3.1.3.10 | - | -
UACGAMPpp: UDP-N-acetyl-D-glucosamine pyrophosphohydrolase (periplasm) | H2O + UDP-N-acetyl-D-glucosamine → N-Acetyl-D-glucosamine 1-phosphate + 2 H+ + UMP | periplasm | 3.6.1.45 | EcE24377A_0519 | -
ACGAM1PPpp: N-acetyl-D-glucosamine 1-phosphatase (periplasm) | N-Acetyl-D-glucosamine 1-phosphate + H2O → N-Acetyl-D-glucosamine + Phosphate | periplasm | 3.1.3.10 | - | -
UDPGALPpp: UDPgalactose pyrophosphohydrolase | H2O + UDPgalactose → alpha-D-Galactose 1-phosphate + 2 H+ + UMP | periplasm | 3.6.1.45 | EcE24377A_0519 | -
GAL1PPpp: D-galactose 1-phosphatase | alpha-D-Galactose 1-phosphate + H2O → D-Galactose + Phosphate | periplasm | 3.1.3.94 | EcE24377A_1120 | -
UDPGPpp: UDPglucose pyrophosphohydrolase | H2O + UDPglucose → D-Glucose 1-phosphate + 2 H+ + UMP | periplasm | 3.6.1.45, 3.6.1.8, 3.6.1.9 | EcE24377A_0519 | -
UGLCURPpp: UDP-D-glucuronate pyrophosphohydrolase (periplasm) | H2O + UDP-D-glucuronate → D-Glucuronate 1-phosphate + 2 H+ + UMP | periplasm | - | EcE24377A_0519 | -
GUR1PPpp: Glucuronate 1-phosphate phosphatase (periplasm) | D-Glucuronate 1-phosphate + H2O → D-Glucuronate + Phosphate | periplasm | - | - | -
URIH: Uridine hydrolase | H2O + Uridine → D-Ribose + Uracil | cytosol | 3.2.2.3 | EcE24377A_2459 or EcE24377A_0679 or EcE24377A_0030 | -
XYLI1: xylose isomerase | D-Xylose ⇌ D-Xylulose | cytosol | 5.3.1.5 | EcE24377A_4061 | -
XYLK: xylulokinase | ATP + D-Xylulose → ADP + H+ + D-Xylulose 5-phosphate | cytosol | 2.7.1.17 | EcE24377A_0065 or EcE24377A_4060 | -
TAG1PK: D Tagatose 1 phosphate kinase | ATP + D-Tagatose-1-phosphate → ADP + H+ + D-Tagatose 1,6-biphosphate | cytosol | - | EcE24377A_1943 | -
CHITPH: chitobiose-6-phosphate hydrolase | chitobiose-6-phosphate + H2O → N-Acetyl-D-glucosamine 6-phosphate + N-Acetyl-D-glucosamine | cytosol | - | EcE24377A_1955 | - Closed in the default model.
SUCR: sucrose hydrolase | H2O + Sucrose → D-Fructose + D-Glucose | cytosol | 2.4.1.10, 2.4.1.4, 2.4.1.9 | EcE24377A_2649 | -
SALCNH: Salicin hydrolase | H2O + Salicin → 2 Hydroxymethyl phenol + D-Glucose | cytosol | 3.2.1.21 | EcE24377A_1735 | -
CLB6PH: cellobiose hydrolase | Cellobiose 6 phosphate → D-Glucose 6-phosphate + D-Glucose | cytosol | 3.2.1.86 | EcE24377A_1735 | -
CLBH: cellobiose hydrolase | Cellobiose → 2 D-Glucose | cytosol | 3.2.1.21, 3.2.1.74 | EcE24377A_1735 | -
ARABDI: L-fucose isomerase | D-Arabinose ⇌ D-Ribulose | cytosol | 5.3.1.3 | EcE24377A_3107 | -
ACGAL6PI: Galactosamine-6-phosphate isomerase | N Acetyl D galactosamine 6 phosphate → D-Tagatose 6-phosphate | cytosol | - | EcE24377A_3623 | -
GGGABADr: gamma-glutamyl-gamma aminobutyric acid dehydrogenase | gamma-glutamyl-gamma-butyraldehyde + H2O + Nicotinamide adenine dinucleotide phosphate ⇌ gamma-glutamyl-gamma aminobutyric acid + 2 H+ + Nicotinamide adenine dinucleotide phosphate - reduced | cytosol | 1.2.1.- | EcE24377A_1510 | -
GGGABAH: gamma-glutamyl-gamma-aminobutyric acid hydrolase | gamma-glutamyl-gamma aminobutyric acid + H2O → 4-Aminobutanoate + L-Glutamate | cytosol | 3.5.1.94 | EcE24377A_1508 | -
GGPTRCS: gamma glutamyl putrescine synthase | ATP + L-Glutamate + Putrescine → ADP + gamma-glutamyl-putrescine + H+ + Phosphate | cytosol | 6.3.1.11 | EcE24377A_1506 | -
GGPTRCO: gamma glutamyl putrescine oxidase | gamma-glutamyl-putrescine + H2O + O2 → gamma-glutamyl-gamma-butyraldehyde + Hydrogen peroxide + Ammonium | cytosol | - | EcE24377A_1511 | -